A KEGG organism pathway
Organism: Orientia tsutsugamushi Ikeda (Prokaryotes > Bacteria > Alphaproteobacteria > Orientia)
The steps and any description are KEGG's general ones. This genome's genes are matched to them by orthology.

Reactions:
* L-Selenomethionine => Selenomethionyl-tRNA(Met). ATP + L-Selenomethionine + tRNA(Met) <=> AMP + Diphosphate + Selenomethionyl-tRNA(Met) (R04773, EC 6.1.1.10). Catalysed by methionyl-tRNA synthetase: metS (OTT_0767).
* Selenite => Hydrogen selenide. Hydrogen selenide + 3 NADP+ + 3 H2O <=> Selenite + 3 NADPH + 5 H+ (R03596, EC 1.8.1.9). Catalysed by thioredoxin reductase (NADPH): trxB1 (OTT_1543), trxB2 (OTT_1322).
* Methylselenic acid => Methaneselenol. 2 NADPH + 2 H+ + Methylselenic acid <=> 2 NADP+ + 2 H2O + Methaneselenol (R09372, EC 1.8.1.9). Catalysed by thioredoxin reductase (NADPH): trxB1, trxB2.

This pathway is Selenocompound metabolism - Orientia tsutsugamushi Ikeda.
KEGG pathway ott00450
Class: Metabolism > Metabolism of other amino acids
